Lactobacillus fermentum strain S13 (Tjmoutinho/Lactobacillus): Glutathione metabolism
Organism: Limosilactobacillus fermentum
3 reactions and 9 genes.
The model file names no subsystems; reactions are grouped by the subsystem or pathway that their identifiers have in BiGG, VMH, KEGG or MetaCyc, so a group may be only a fragment of its pathway.

1. L-cysteinylglycine dipeptidase (rxn00650_c), EC 3.4.11.1, 3.4.11.2, 3.4.11.23
   H2O + Cys-Gly <=> Glycine + L-Cysteine  (cytosol)
   Genes: 1613_._138_._peg_._884 or 1613_._138_._peg_._438

2. L-Glutamate:L-cysteine gamma-ligase (ADP-forming) (rxn00646_c), EC 6.3.2.2
   ATP + L-Glutamate + L-Cysteine => ADP + Phosphate + H+ + gamma-Glutamylcysteine  (cytosol)
   Genes: 1613_._138_._peg_._122 or 1613_._138_._peg_._123 or 1613_._138_._peg_._1705 or 1613_._138_._peg_._1706 or 1613_._138_._peg_._1749 or 1613_._138_._peg_._876

3. Thiosulfate:thiol sulfurtransferase (rxn06060_c), EC 2.8.1.3
   2 GSH + H2S2O3 <=> H+ + Sulfite + Oxidized glutathione + H2S  (cytosol)
   Genes: 1613_._138_._peg_._1361